One subsystem of Gut microbiome atlas model msp_0359, a genome-scale metabolic model of Mitsuokella jalaludinii (metagenomic species pangenome msp_0359): 10 reactions.
The model file names no subsystems; reactions are grouped by the subsystem or pathway that their identifiers have in BiGG, VMH, KEGG or MetaCyc, so a group may be only a fragment of its pathway.

- ATP + Toxopyrimidine -> ADP + 4-Amino-5-phosphomethyl-2-methylpyrimidine in the cytosol. ATP:4-amino-5-hydroxymethyl-2-methylpyrimidine 5-phosphotransferase (EC 2.7.1.49), no gene assigned.
- ATP + 4-Amino-5-phosphomethyl-2-methylpyrimidine <-> ADP + 4-Amino-2-methyl-5-diphosphomethylpyrimidine in the cytosol. ATP:4-amino-2-methyl-5-phosphomethylpyrimidine phosphotransferase (EC 2.7.4.7), no gene assigned.
- H+ + 4-Methyl-5--2-phosphoethyl-thiazole + 4-Amino-2-methyl-5-diphosphomethylpyrimidine <-> PPi + Thiamine phosphate in the cytosol. 2-Methyl-4-amino-5-hydroxymethylpyrimidine-diphosphate:4-methyl-5- (EC 2.5.1.3), no gene assigned.
- H2O + Thiamine phosphate -> Phosphate + H+ + Thiamin in the cytosol. thiamin phosphatase, extracellular (EC 3.1.3.-, 3.1.3.2), no gene assigned.
- ATP + Thiamin -> AMP + TPP in the cytosol. ATP:thiamin pyrophosphotransferase (EC 2.7.6.2), no gene assigned.
- H2O + TPP -> Phosphate + H+ + Thiamine phosphate in the cytosol. Thiamin diphosphate phosphohydrolase (EC 3.6.1.15), no gene assigned.
- ATP + TPP <-> ADP + Thiamin triphosphate in the cytosol. ATP:thiamin pyrophosphotransferase (EC 2.7.4.15, 2.7.6.2), no gene assigned.
- ATP + 4-Methyl-5--2-hydroxyethyl-thiazole -> ADP + 4-Methyl-5--2-phosphoethyl-thiazole in the cytosol. ATP:4-methyl-5-(2-hydroxyethyl)-thiazole 2-phosphotransferase (EC 2.7.1.50), no gene assigned.
- Pyruvate + H+ + Glyceraldehyde3-phosphate -> CO2 + 1-deoxy-D-xylulose5-phosphate in the cytosol. 1-Deoxy-D-xylulose-5-phosphate pyruvate-lyase (carboxylating) (EC 2.2.1.7), no gene assigned.
- L-Cysteine + C15811 <-> L-Alanine + C15812 in the cytosol. L-cysteine:[ThiI] sulfurtransferase (EC 2.8.1.7), no gene assigned.

Subsystem: Thiamine metabolism